Metabolic pathways - Pyrobaculum islandicum (part 2 of 4)
KEGG pathway pis01100
Organism: Pyrobaculum islandicum (Prokaryotes > Archaea > Thermoproteota > Pyrobaculum)
Projected from a reference pathway through KEGG orthologs, so not all of it need apply to this organism.
Only part of this genome's gene assignments is listed here.

beta-Oxidation (module M00087, partly present):
(6) trans-Tetradec-2-enoyl-CoA <=> (S)-3-Hydroxytetradecanoyl-CoA. Reaction R04740.
(7) (S)-3-Hydroxytetradecanoyl-CoA <=> 3-Oxotetradecanoyl-CoA. Reaction R04739.
(8) 3-Oxotetradecanoyl-CoA <=> Lauroyl-CoA + Acetyl-CoA. Lauroyl-CoA + Acetyl-CoA <=> CoA + 3-Oxotetradecanoyl-CoA (R03858, EC 2.3.1.16). Catalysed by acetyl-CoA acyltransferase: Pisl_0029.
(9) Lauroyl-CoA <=> 2-trans-Dodecenoyl-CoA. Lauroyl-CoA + FAD <=> 2-trans-Dodecenoyl-CoA + FADH2 (R03857, EC 1.3.8.7). Catalysed by acyl-CoA dehydrogenase: Pisl_1853.
(10) 2-trans-Dodecenoyl-CoA <=> (S)-3-Hydroxydodecanoyl-CoA. Reaction R04170.
(11) (S)-3-Hydroxydodecanoyl-CoA <=> 3-Oxododecanoyl-CoA. Reaction R04741.
(12) 3-Oxododecanoyl-CoA <=> Decanoyl-CoA + Acetyl-CoA. Decanoyl-CoA + Acetyl-CoA <=> CoA + 3-Oxododecanoyl-CoA (R04742, EC 2.3.1.16). Catalysed by acetyl-CoA acyltransferase: Pisl_0029.
(13) Decanoyl-CoA <=> trans-Dec-2-enoyl-CoA. Decanoyl-CoA + FAD <=> trans-Dec-2-enoyl-CoA + FADH2 (R04754, EC 1.3.8.7). Catalysed by acyl-CoA dehydrogenase: Pisl_1853.
(14) trans-Dec-2-enoyl-CoA <=> (S)-Hydroxydecanoyl-CoA. Reaction R04744.
(15) (S)-Hydroxydecanoyl-CoA <=> 3-Oxodecanoyl-CoA. Reaction R04743.
(16) 3-Oxodecanoyl-CoA <=> Octanoyl-CoA + Acetyl-CoA. Octanoyl-CoA + Acetyl-CoA <=> CoA + 3-Oxodecanoyl-CoA (R03778, EC 2.3.1.16). Catalysed by acetyl-CoA acyltransferase: Pisl_0029.
(17) Octanoyl-CoA <=> trans-Oct-2-enoyl-CoA. Octanoyl-CoA + FAD <=> trans-Oct-2-enoyl-CoA + FADH2 (R03777, EC 1.3.8.7). Catalysed by acyl-CoA dehydrogenase: Pisl_1853.
(18) trans-Oct-2-enoyl-CoA <=> (S)-3-Hydroxyoctanoyl-CoA. Reaction R04746.
(19) (S)-3-Hydroxyoctanoyl-CoA <=> 3-Oxooctanoyl-CoA. Reaction R04745.
(20) 3-Oxooctanoyl-CoA <=> Hexanoyl-CoA + Acetyl-CoA. Hexanoyl-CoA + Acetyl-CoA <=> CoA + 3-Oxooctanoyl-CoA (R04747, EC 2.3.1.16). Catalysed by acetyl-CoA acyltransferase: Pisl_0029.
(21) Hexanoyl-CoA <=> trans-Hex-2-enoyl-CoA. Hexanoyl-CoA + FAD <=> trans-Hex-2-enoyl-CoA + FADH2 (R04751, EC 1.3.8.7). Catalysed by acyl-CoA dehydrogenase: Pisl_1853.
(22) trans-Hex-2-enoyl-CoA <=> (S)-Hydroxyhexanoyl-CoA. Reaction R04749.
(23) (S)-Hydroxyhexanoyl-CoA <=> 3-Oxohexanoyl-CoA. Reaction R04748.
(24) 3-Oxohexanoyl-CoA <=> Butanoyl-CoA + Acetyl-CoA. Acetyl-CoA + Butanoyl-CoA <=> CoA + 3-Oxohexanoyl-CoA (R01177, EC 2.3.1.16, 2.3.1.9). Catalysed by acetyl-CoA C-acetyltransferase: Pisl_0813, Pisl_1301, Pisl_1437; acetyl-CoA acyltransferase: Pisl_0029.
(25) Butanoyl-CoA <=> Crotonoyl-CoA. Butanoyl-CoA + FAD <=> FADH2 + Crotonoyl-CoA (R01175, EC 1.3.8.7). Catalysed by acyl-CoA dehydrogenase: Pisl_1853.
(26) Crotonoyl-CoA <=> (S)-3-Hydroxybutanoyl-CoA. Reaction R03026 (Pisl_1434), as in step 12 of module M00374.
(27) (S)-3-Hydroxybutanoyl-CoA <=> Acetoacetyl-CoA. Reaction R01975 (Pisl_1434), as in step 13 of module M00374.
(28) Acetoacetyl-CoA <=> Acetyl-CoA. Reaction R00238 (Pisl_0813, Pisl_1301, Pisl_1437, Pisl_0029), as in step 14 of module M00374.

Glycolysis (Embden-Meyerhof pathway), glucose => pyruvate (module M00001, partly present):
(1) alpha-D-Glucose <=> alpha-D-Glucose 6-phosphate. ATP + alpha-D-Glucose <=> ADP + alpha-D-Glucose 6-phosphate (R01786, EC 2.7.1.2). Catalysed by glucokinase: Pisl_0979.
(2) alpha-D-Glucose 6-phosphate <=> D-Fructose 6-phosphate (R13199, EC 5.3.1.9). Catalysed by glucose/mannose-6-phosphate isomerase: Pisl_1645.
(3) D-Fructose 6-phosphate <=> D-Fructose 1,6-bisphosphate. Reaction R00756 or R05805.
(4) D-Fructose 1,6-bisphosphate <=> Glycerone phosphate + D-Glyceraldehyde 3-phosphate (R01068, EC 4.1.2.13). Catalysed by fructose 1,6-bisphosphate aldolase/phosphatase: Pisl_1181.
(5) Glycerone phosphate <=> D-Glyceraldehyde 3-phosphate. Reaction R01015 (Pisl_1585), as in step 1 of module M00002.
(6) D-Glyceraldehyde 3-phosphate <=> 3-Phospho-D-glyceroyl phosphate. Reaction R01061 (Pisl_1710), as in step 2 of module M00002. Alternatively: Reaction R01063 (Pisl_1710), as in step 2 of module M00002.
(7) 3-Phospho-D-glyceroyl phosphate <=> 3-Phospho-D-glycerate. Reaction R01512 (Pisl_1711), as in step 3 of module M00002.
- Alternative to steps 6-7: D-Glyceraldehyde 3-phosphate <=> 3-Phospho-D-glycerate. Reaction R07159 (Pisl_1226), as in the alternative to steps 2-3 of module M00002.
(8) 3-Phospho-D-glycerate <=> 2-Phospho-D-glycerate. Reaction R01518 (Pisl_1043), as in step 4 of module M00002.
(9) 2-Phospho-D-glycerate <=> Phosphoenolpyruvate. Reaction R00658 (Pisl_1098), as in step 5 of module M00002.
(10) Phosphoenolpyruvate <=> Pyruvate. Reaction R00200 (Pisl_1106), as in step 6 of module M00002.

De novo purine biosynthesis, PRPP + glutamine => IMP (module M00048, partly present):
(1) 5-Phospho-alpha-D-ribose 1-diphosphate + L-Glutamine <=> 5-Phosphoribosylamine. 5-Phosphoribosylamine + Diphosphate + L-Glutamate <=> L-Glutamine + 5-Phospho-alpha-D-ribose 1-diphosphate + H2O (R01072, EC 2.4.2.14). Catalysed by amidophosphoribosyltransferase: Pisl_0102, Pisl_0109.
(2) 5-Phosphoribosylamine <=> 5'-Phosphoribosylglycinamide. ATP + 5-Phosphoribosylamine + Glycine <=> ADP + Orthophosphate + 5'-Phosphoribosylglycinamide (R04144, EC 6.3.4.13). Catalysed by phosphoribosylamine---glycine ligase: Pisl_0106.
(3) 5'-Phosphoribosylglycinamide <=> 5'-Phosphoribosyl-N-formylglycinamide. 10-Formyltetrahydrofolate + 5'-Phosphoribosylglycinamide <=> Tetrahydrofolate + 5'-Phosphoribosyl-N-formylglycinamide (R04325, EC 2.1.2.2). Catalysed by phosphoribosylglycinamide formyltransferase 1: Pisl_0103.
(4) 5'-Phosphoribosyl-N-formylglycinamide <=> 2-(Formamido)-N1-(5'-phosphoribosyl)acetamidine. ATP + 5'-Phosphoribosyl-N-formylglycinamide + L-Glutamine + H2O <=> ADP + Orthophosphate + 2-(Formamido)-N1-(5'-phosphoribosyl)acetamidine + L-Glutamate (R04463, EC 6.3.5.3). Catalysed by phosphoribosylformylglycinamidine synthase subunit PurS: Pisl_0107; phosphoribosylformylglycinamidine synthase subunit PurQ / glutaminase: Pisl_0108; phosphoribosylformylglycinamidine synthase subunit PurL: Pisl_0101.
(5) 2-(Formamido)-N1-(5'-phosphoribosyl)acetamidine <=> Aminoimidazole ribotide. ATP + 2-(Formamido)-N1-(5'-phosphoribosyl)acetamidine <=> ADP + Orthophosphate + Aminoimidazole ribotide (R04208, EC 6.3.3.1). Catalysed by phosphoribosylformylglycinamidine cyclo-ligase: Pisl_0110.
(6) Aminoimidazole ribotide <=> 5-Carboxyamino-1-(5-phospho-D-ribosyl)imidazole. ATP + Aminoimidazole ribotide + HCO3- <=> ADP + Orthophosphate + 5-Carboxyamino-1-(5-phospho-D-ribosyl)imidazole (R07404, EC 6.3.4.18). Catalysed by 5-(carboxyamino)imidazole ribonucleotide synthase: Pisl_0099.
(7) 5-Carboxyamino-1-(5-phospho-D-ribosyl)imidazole <=> 1-(5-Phospho-D-ribosyl)-5-amino-4-imidazolecarboxylate (R07405, EC 5.4.99.18). Catalysed by 5-(carboxyamino)imidazole ribonucleotide mutase: Pisl_0100.
(8) 1-(5-Phospho-D-ribosyl)-5-amino-4-imidazolecarboxylate <=> 1-(5'-Phosphoribosyl)-5-amino-4-(N-succinocarboxamide)-imidazole. ATP + 1-(5-Phospho-D-ribosyl)-5-amino-4-imidazolecarboxylate + L-Aspartate <=> ADP + Orthophosphate + 1-(5'-Phosphoribosyl)-5-amino-4-(N-succinocarboxamide)-imidazole (R04591, EC 6.3.2.6). Catalysed by phosphoribosylaminoimidazole-succinocarboxamide synthase: Pisl_0105.
(9) 1-(5'-Phosphoribosyl)-5-amino-4-(N-succinocarboxamide)-imidazole <=> 1-(5'-Phosphoribosyl)-5-amino-4-imidazolecarboxamide. 1-(5'-Phosphoribosyl)-5-amino-4-(N-succinocarboxamide)-imidazole <=> Fumarate + 1-(5'-Phosphoribosyl)-5-amino-4-imidazolecarboxamide (R04559, EC 4.3.2.2). Catalysed by adenylosuccinate lyase: Pisl_1197.
(10) 1-(5'-Phosphoribosyl)-5-amino-4-imidazolecarboxamide <=> 1-(5'-Phosphoribosyl)-5-formamido-4-imidazolecarboxamide. Formate + ATP + 1-(5'-Phosphoribosyl)-5-amino-4-imidazolecarboxamide <=> ADP + Orthophosphate + 1-(5'-Phosphoribosyl)-5-formamido-4-imidazolecarboxamide (R06975, EC 6.3.4.23). Catalysed by 5-formaminoimidazole-4-carboxamide-1-(beta)-D-ribofuranosyl 5'-monophosphate synthetase: Pisl_0094, Pisl_0095.
(11) 1-(5'-Phosphoribosyl)-5-formamido-4-imidazolecarboxamide <=> IMP. Reaction R01127.

Valine/isoleucine biosynthesis, pyruvate => valine / 2-oxobutanoate => isoleucine (module M00019, partly present):
(1) Pyruvate <=> (S)-2-Acetolactate. (S)-2-Acetolactate + CO2 <=> 2 Pyruvate (R00226, EC 2.2.1.6). Catalysed by acetolactate synthase I/II/III large subunit: Pisl_0554; acetolactate synthase II small subunit: Pisl_0553.
(2) (S)-2-Acetolactate <=> 3-Hydroxy-3-methyl-2-oxobutanoic acid (R05071, EC 1.1.1.86). Catalysed by ketol-acid reductoisomerase: Pisl_0552.
(3) 3-Hydroxy-3-methyl-2-oxobutanoic acid => (R)-2,3-Dihydroxy-3-methylbutanoate. (R)-2,3-Dihydroxy-3-methylbutanoate + NADP+ <=> 3-Hydroxy-3-methyl-2-oxobutanoic acid + NADPH + H+ (R04440, EC 1.1.1.86). Catalysed by ketol-acid reductoisomerase: Pisl_0552.
- Alternative to steps 2-3: (S)-2-Acetolactate => (R)-2,3-Dihydroxy-3-methylbutanoate. (R)-2,3-Dihydroxy-3-methylbutanoate + NADP+ <=> (S)-2-Acetolactate + NADPH + H+ (R04439, EC 1.1.1.86). Catalysed by ketol-acid reductoisomerase: Pisl_0552.
(4) (R)-2,3-Dihydroxy-3-methylbutanoate <=> 3-Methyl-2-oxobutanoic acid. (R)-2,3-Dihydroxy-3-methylbutanoate <=> 3-Methyl-2-oxobutanoic acid + H2O (R04441, EC 4.2.1.9). Catalysed by dihydroxy-acid dehydratase: Pisl_0740.
(5) 3-Methyl-2-oxobutanoic acid <=> L-Valine. Reaction R01214.
(6) New starting compound: 2-Oxobutanoate <=> (S)-2-Aceto-2-hydroxybutanoate. Pyruvate + 2-Oxobutanoate <=> (S)-2-Aceto-2-hydroxybutanoate + CO2 (R08648, EC 2.2.1.6). Catalysed by acetolactate synthase I/II/III large subunit: Pisl_0554; acetolactate synthase II small subunit: Pisl_0553.
(7) (S)-2-Aceto-2-hydroxybutanoate <=> (R)-3-Hydroxy-3-methyl-2-oxopentanoate (R05069, EC 1.1.1.86). Catalysed by ketol-acid reductoisomerase: Pisl_0552.
(8) (R)-3-Hydroxy-3-methyl-2-oxopentanoate => (R)-2,3-Dihydroxy-3-methylpentanoate. (R)-2,3-Dihydroxy-3-methylpentanoate + NADP+ <=> (R)-3-Hydroxy-3-methyl-2-oxopentanoate + NADPH + H+ (R05068, EC 1.1.1.86). Catalysed by ketol-acid reductoisomerase: Pisl_0552.
(9) (R)-2,3-Dihydroxy-3-methylpentanoate <=> (S)-3-Methyl-2-oxopentanoic acid. (R)-2,3-Dihydroxy-3-methylpentanoate <=> (S)-3-Methyl-2-oxopentanoic acid + H2O (R05070, EC 4.2.1.9). Catalysed by dihydroxy-acid dehydratase: Pisl_0740.
(10) (S)-3-Methyl-2-oxopentanoic acid <=> L-Isoleucine. Reaction R02199.

Histidine biosynthesis, PRPP => histidine (module M00026, partly present):
(1) 5-Phospho-alpha-D-ribose 1-diphosphate <=> 1-(5-Phospho-D-ribosyl)-ATP. 1-(5-Phospho-D-ribosyl)-ATP + Diphosphate <=> ATP + 5-Phospho-alpha-D-ribose 1-diphosphate (R01071, EC 2.4.2.17). Catalysed by ATP phosphoribosyltransferase: Pisl_1213.
(2) 1-(5-Phospho-D-ribosyl)-ATP <=> Phosphoribosyl-AMP. 1-(5-Phospho-D-ribosyl)-ATP + H2O <=> Phosphoribosyl-AMP + Diphosphate (R04035, EC 3.6.1.31). Catalysed by phosphoribosyl-ATP pyrophosphohydrolase: Pisl_1214.
(3) Phosphoribosyl-AMP <=> 5-(5-Phospho-D-ribosylaminoformimino)-1-(5-phosphoribosyl)-imidazole-4-carboxamide. Phosphoribosyl-AMP + H2O <=> 5-(5-Phospho-D-ribosylaminoformimino)-1-(5-phosphoribosyl)-imidazole-4-carboxamide (R04037, EC 3.5.4.19). Catalysed by phosphoribosyl-AMP cyclohydrolase: Pisl_1211.
(4) 5-(5-Phospho-D-ribosylaminoformimino)-1-(5-phosphoribosyl)-imidazole-4-carboxamide <=> N-(5'-Phospho-D-1'-ribulosylformimino)-5-amino-1-(5''-phospho-D-ribosyl)-4-imidazolecarboxamide (R04640, EC 5.3.1.16). Catalysed by phosphoribosylformimino-5-aminoimidazole carboxamide ribotide isomerase: Pisl_1218.
(5) N-(5'-Phospho-D-1'-ribulosylformimino)-5-amino-1-(5''-phospho-D-ribosyl)-4-imidazolecarboxamide <=> D-erythro-1-(Imidazol-4-yl)glycerol 3-phosphate. N-(5'-Phospho-D-1'-ribulosylformimino)-5-amino-1-(5''-phospho-D-ribosyl)-4-imidazolecarboxamide + L-Glutamine <=> D-erythro-1-(Imidazol-4-yl)glycerol 3-phosphate + 1-(5'-Phosphoribosyl)-5-amino-4-imidazolecarboxamide + L-Glutamate (R04558, EC 4.3.2.10). Catalysed by imidazole glycerol-phosphate synthase subunit HisF: Pisl_1216; imidazole glycerol-phosphate synthase subunit HisH: Pisl_1198.
(6) D-erythro-1-(Imidazol-4-yl)glycerol 3-phosphate <=> 3-(Imidazol-4-yl)-2-oxopropyl phosphate. D-erythro-1-(Imidazol-4-yl)glycerol 3-phosphate <=> 3-(Imidazol-4-yl)-2-oxopropyl phosphate + H2O (R03457, EC 4.2.1.19). Catalysed by imidazoleglycerol-phosphate dehydratase: Pisl_1217.
(7) 3-(Imidazol-4-yl)-2-oxopropyl phosphate <=> L-Histidinol phosphate. L-Histidinol phosphate + 2-Oxoglutarate <=> 3-(Imidazol-4-yl)-2-oxopropyl phosphate + L-Glutamate (R03243, EC 2.6.1.9). Catalysed by histidinol-phosphate aminotransferase: Pisl_1168, Pisl_1212.
(8) L-Histidinol phosphate <=> L-Histidinol. Reaction R03013.
(9) L-Histidinol <=> L-Histidinal. L-Histidinol + NAD+ <=> L-Histidinal + NADH + H+ (R03012, EC 1.1.1.23). Catalysed by histidinol dehydrogenase: Pisl_1215.
(10) L-Histidinal <=> L-Histidine. L-Histidinal + H2O + NAD+ <=> L-Histidine + NADH + H+ (R01163, EC 1.1.1.23). Catalysed by histidinol dehydrogenase: Pisl_1215.

Deoxyribonucleotide biosynthesis, ADP/GDP/CDP/UDP => dATP/dGTP/dCTP/dUTP (module M00053, partly present):
(1) ADP <=> dADP. dADP + Thioredoxin disulfide + H2O <=> Thioredoxin + ADP (R02017, EC 1.17.4.1). Catalysed by ribonucleoside-diphosphate reductase alpha chain: Pisl_0525.
(2) dADP <=> dATP. ATP + dADP <=> ADP + dATP (R01137, EC 2.7.4.6). Catalysed by nucleoside-diphosphate kinase: Pisl_1626.
(3) New starting compound: GDP <=> dGDP. dGDP + Thioredoxin disulfide + H2O <=> GDP + Thioredoxin (R02019, EC 1.17.4.1). Catalysed by ribonucleoside-diphosphate reductase alpha chain: Pisl_0525.
(4) dGDP <=> dGTP. ATP + dGDP <=> ADP + dGTP (R01857, EC 2.7.4.6). Catalysed by nucleoside-diphosphate kinase: Pisl_1626.
(5) New starting compound: CDP <=> dCDP. dCDP + Thioredoxin disulfide + H2O <=> Thioredoxin + CDP (R02024, EC 1.17.4.1). Catalysed by ribonucleoside-diphosphate reductase alpha chain: Pisl_0525.
(6) dCDP <=> dCTP. ATP + dCDP <=> ADP + dCTP (R02326, EC 2.7.4.6). Catalysed by nucleoside-diphosphate kinase: Pisl_1626.
(7) New starting compound: UDP <=> dUDP. dUDP + Thioredoxin disulfide + H2O <=> Thioredoxin + UDP (R02018, EC 1.17.4.1). Catalysed by ribonucleoside-diphosphate reductase alpha chain: Pisl_0525.
(8) dUDP <=> dUTP. ATP + dUDP <=> ADP + dUTP (R02331, EC 2.7.4.6). Catalysed by nucleoside-diphosphate kinase: Pisl_1626.

Methionine biosynthesis, aspartate => homoserine => methionine (module M00017, partly present):
(1) L-Aspartate <=> 4-Phospho-L-aspartate. Reaction R00480 (Pisl_0273), as in step 1 of module M00018.
(2) 4-Phospho-L-aspartate <=> L-Aspartate 4-semialdehyde. Reaction R02291 (Pisl_0272), as in step 2 of module M00018.
(3) L-Aspartate 4-semialdehyde <=> L-Homoserine. Reaction R01773 (Pisl_0271), as in step 3 of module M00018. Alternatively: Reaction R01775 (Pisl_0271), as in step 3 of module M00018.
(4) L-Homoserine <=> O-Succinyl-L-homoserine. Reaction R01777.
(5) O-Succinyl-L-homoserine <=> L-Cystathionine. O-Succinyl-L-homoserine + L-Cysteine <=> L-Cystathionine + Succinate (R03260, EC 2.5.1.48). Catalysed by cystathionine gamma-synthase: Pisl_0881.
(6) From the product of step 3: L-Homoserine <=> O-Phospho-L-homoserine. Reaction R01771 (Pisl_0054), as in step 4 of module M00018.
(7) O-Phospho-L-homoserine <=> L-Cystathionine. Reaction R13363.
(8) L-Cystathionine <=> L-Homocysteine. Reaction R01286.
(9) L-Homocysteine <=> L-Methionine. 5-Methyltetrahydropteroyltri-L-glutamate + L-Homocysteine <=> Tetrahydropteroyltri-L-glutamate + L-Methionine (R04405, EC 2.1.1.14). Catalysed by 5-methyltetrahydropteroyltriglutamate--homocysteine methyltransferase: Pisl_0030.

Siroheme biosynthesis, glutamyl-tRNA => siroheme (module M00846, partly present):
(1) L-Glutamyl-tRNA(Glu) <=> (S)-4-Amino-5-oxopentanoate. L-Glutamyl-tRNA(Glu) + NADPH + H+ <=> (S)-4-Amino-5-oxopentanoate + tRNA(Glu) + NADP+ (R04109, EC 1.2.1.70). Catalysed by glutamyl-tRNA reductase: Pisl_0096.
(2) (S)-4-Amino-5-oxopentanoate <=> 5-Aminolevulinate. 5-Aminolevulinate <=> (S)-4-Amino-5-oxopentanoate (R02272, EC 5.4.3.8). Catalysed by glutamate-1-semialdehyde 2,1-aminomutase: Pisl_0114.
(3) 5-Aminolevulinate <=> Porphobilinogen. 2 5-Aminolevulinate <=> Porphobilinogen + 2 H2O (R00036, EC 4.2.1.24). Catalysed by porphobilinogen synthase: Pisl_0042.
(4) Porphobilinogen <=> Hydroxymethylbilane. 4 Porphobilinogen + H2O <=> Hydroxymethylbilane + 4 Ammonia (R00084, EC 2.5.1.61). Catalysed by hydroxymethylbilane synthase: Pisl_0050.
(5) Hydroxymethylbilane <=> Uroporphyrinogen III. Hydroxymethylbilane <=> Uroporphyrinogen III + H2O (R03165, EC 4.2.1.75). Catalysed by uroporphyrinogen-III synthase: Pisl_0116.
(6) Uroporphyrinogen III <=> Precorrin 2. 2 S-Adenosyl-L-methionine + Uroporphyrinogen III <=> 2 S-Adenosyl-L-homocysteine + Precorrin 2 (R03194, EC 2.1.1.107). Catalysed by uroporphyrin-III C-methyltransferase: Pisl_0115, Pisl_0179.
(7) Precorrin 2 <=> Sirohydrochlorin. Precorrin 2 + NAD+ <=> Sirohydrochlorin + NADH + H+ (R03947, EC 1.3.1.76). Catalysed by precorrin-2 dehydrogenase: Pisl_0119.
(8) Sirohydrochlorin <=> Siroheme. Reaction R02864.

Shikimate pathway, phosphoenolpyruvate + erythrose-4P => chorismate (module M00022, partly present):
(1) Phosphoenolpyruvate + D-Erythrose 4-phosphate <=> 2-Dehydro-3-deoxy-D-arabino-heptonate 7-phosphate. Phosphoenolpyruvate + D-Erythrose 4-phosphate + H2O <=> 2-Dehydro-3-deoxy-D-arabino-heptonate 7-phosphate + Orthophosphate (R01826, EC 2.5.1.54). Catalysed by 3-deoxy-7-phosphoheptulonate synthase: Pisl_1778.
(2) 2-Dehydro-3-deoxy-D-arabino-heptonate 7-phosphate <=> 3-Dehydroquinate. 2-Dehydro-3-deoxy-D-arabino-heptonate 7-phosphate <=> 3-Dehydroquinate + Orthophosphate (R03083, EC 4.2.3.4). Catalysed by 3-dehydroquinate synthase: Pisl_1774.
(3) 3-Dehydroquinate <=> 3-Dehydroshikimate. 3-Dehydroquinate <=> 3-Dehydroshikimate + H2O (R03084, EC 4.2.1.10). Catalysed by 3-dehydroquinate dehydratase I: Pisl_1789.
(4) 3-Dehydroshikimate <=> Shikimate. Reaction R02413.
(5) Shikimate <=> Shikimate 3-phosphate. ATP + Shikimate <=> ADP + Shikimate 3-phosphate (R02412, EC 2.7.1.71). Catalysed by shikimate kinase: Pisl_1792.
(6) Shikimate 3-phosphate <=> 5-O-(1-Carboxyvinyl)-3-phosphoshikimate. Phosphoenolpyruvate + Shikimate 3-phosphate <=> Orthophosphate + 5-O-(1-Carboxyvinyl)-3-phosphoshikimate (R03460, EC 2.5.1.19). Catalysed by 3-phosphoshikimate 1-carboxyvinyltransferase: Pisl_1773.
(7) 5-O-(1-Carboxyvinyl)-3-phosphoshikimate <=> Chorismate. 5-O-(1-Carboxyvinyl)-3-phosphoshikimate <=> Chorismate + Orthophosphate (R01714, EC 4.2.3.5). Catalysed by chorismate synthase: Pisl_1763.

PreQ1 biosynthesis, GTP => 7-Aminomethyl-7-deazaguanine (module M00988, partly present):
(1) GTP <=> Formamidopyrimidine nucleoside triphosphate. GTP + H2O <=> Formamidopyrimidine nucleoside triphosphate (R00428, EC 3.5.4.16). Catalysed by GTP cyclohydrolase IA: Pisl_1636.
(2) Formamidopyrimidine nucleoside triphosphate <=> 2,5-Diaminopyrimidine nucleoside triphosphate. Formamidopyrimidine nucleoside triphosphate + H2O <=> 2,5-Diaminopyrimidine nucleoside triphosphate + Formate (R05046, EC 3.5.4.16). Catalysed by GTP cyclohydrolase IA: Pisl_1636.
(3) 2,5-Diaminopyrimidine nucleoside triphosphate <=> 2,5-Diamino-6-(5'-triphosphoryl-3',4'-trihydroxy-2'-oxopentyl)-amino-4-oxopyrimidine (R05048, EC 3.5.4.16). Catalysed by GTP cyclohydrolase IA: Pisl_1636.
(4) 2,5-Diamino-6-(5'-triphosphoryl-3',4'-trihydroxy-2'-oxopentyl)-amino-4-oxopyrimidine <=> 7,8-Dihydroneopterin 3'-triphosphate. 7,8-Dihydroneopterin 3'-triphosphate + H2O <=> 2,5-Diamino-6-(5'-triphosphoryl-3',4'-trihydroxy-2'-oxopentyl)-amino-4-oxopyrimidine (R04639, EC 3.5.4.16). Catalysed by GTP cyclohydrolase IA: Pisl_1636.
(5) 7,8-Dihydroneopterin 3'-triphosphate <=> 6-Carboxy-5,6,7,8-tetrahydropterin. Reaction R09959.
(6) 6-Carboxy-5,6,7,8-tetrahydropterin <=> 7-Carboxy-7-carbaguanine. 6-Carboxy-5,6,7,8-tetrahydropterin <=> 7-Carboxy-7-carbaguanine + Ammonia (R10002, EC 4.3.99.3). Catalysed by 7-carboxy-7-deazaguanine synthase: Pisl_0034.
(7) 7-Carboxy-7-carbaguanine <=> 7-Cyano-7-carbaguanine. 2 ATP + Ammonia + 7-Carboxy-7-carbaguanine <=> 2 AMP + 2 Diphosphate + 7-Cyano-7-carbaguanine (R09978, EC 6.3.4.20). Catalysed by 7-cyano-7-deazaguanine synthase: Pisl_1856.
(8) 7-Cyano-7-carbaguanine <=> 7-Aminomethyl-7-carbaguanine. Reaction R07605.

Pyrimidine deoxyribonucleotide biosynthesis, UDP => dTTP (module M00938, partly present):
(1) UDP <=> dUDP. Reaction R02018 (Pisl_0525), as in step 7 of module M00053.
(2) dUDP <=> dUTP. Reaction R02331 (Pisl_1626), as in step 8 of module M00053.
(3) dUTP <=> dUMP. Reaction R02100.
(4) dUMP <=> dTMP. 5,10-Methylenetetrahydrofolate + dUMP + NADPH + H+ <=> Tetrahydrofolate + dTMP + NADP+ (R06613, EC 2.1.1.148). Catalysed by thymidylate synthase (FAD): Pisl_1753.
(5) dTMP <=> dTDP. ATP + dTMP <=> ADP + dTDP (R02094, EC 2.7.4.9). Catalysed by dTMP kinase: Pisl_1194.
(6) dTDP <=> dTTP. ATP + dTDP <=> ADP + dTTP (R02093, EC 2.7.4.6). Catalysed by nucleoside-diphosphate kinase: Pisl_1626.

Riboflavin biosynthesis, fungi, GTP => riboflavin/FMN/FAD (module M00911, partly present):
(1) GTP <=> 2,5-Diamino-6-(5-phospho-D-ribosylamino)pyrimidin-4(3H)-one. Reaction R00425.
(2) 2,5-Diamino-6-(5-phospho-D-ribosylamino)pyrimidin-4(3H)-one => 2,5-Diamino-6-(5-phospho-D-ribitylamino)pyrimidin-4(3H)-one. 2,5-Diamino-6-(5-phospho-D-ribosylamino)pyrimidin-4(3H)-one + NADH + H+ <=> 2,5-Diamino-6-(5-phospho-D-ribitylamino)pyrimidin-4(3H)-one + NAD+ (R09375, EC 1.1.1.302). Catalysed by 2,5-diamino-6-(ribosylamino)-4(3H)-pyrimidinone 5'-phosphate reductase: Pisl_0385. Alternatively: 2,5-Diamino-6-(5-phospho-D-ribosylamino)pyrimidin-4(3H)-one + NADPH + H+ <=> 2,5-Diamino-6-(5-phospho-D-ribitylamino)pyrimidin-4(3H)-one + NADP+ (R09376, EC 1.1.1.302). Catalysed by 2,5-diamino-6-(ribosylamino)-4(3H)-pyrimidinone 5'-phosphate reductase: Pisl_0385.
(3) 2,5-Diamino-6-(5-phospho-D-ribitylamino)pyrimidin-4(3H)-one <=> 5-Amino-6-(5'-phospho-D-ribitylamino)uracil. Reaction R09377.
(4) 5-Amino-6-(5'-phospho-D-ribitylamino)uracil <=> 5-Amino-6-(1-D-ribitylamino)uracil. Reaction R07280.
(5) New starting compound: D-Ribulose 5-phosphate <=> L-3,4-Dihydroxybutan-2-one 4-phosphate. D-Ribulose 5-phosphate <=> L-3,4-Dihydroxybutan-2-one 4-phosphate + Formate (R07281, EC 4.1.99.12). Catalysed by 3,4-dihydroxy 2-butanone 4-phosphate synthase: Pisl_0386.
(6) 5-Amino-6-(1-D-ribitylamino)uracil + L-3,4-Dihydroxybutan-2-one 4-phosphate <=> 6,7-Dimethyl-8-(D-ribityl)lumazine. 5-Amino-6-(1-D-ribitylamino)uracil + L-3,4-Dihydroxybutan-2-one 4-phosphate <=> 6,7-Dimethyl-8-(D-ribityl)lumazine + 2 H2O + Orthophosphate (R04457, EC 2.5.1.78). Catalysed by 6,7-dimethyl-8-ribityllumazine synthase: Pisl_0551.
(7) 6,7-Dimethyl-8-(D-ribityl)lumazine <=> Riboflavin. 2 6,7-Dimethyl-8-(D-ribityl)lumazine <=> Riboflavin + 5-Amino-6-(1-D-ribitylamino)uracil (R00066, EC 2.5.1.9). Catalysed by riboflavin synthase: Pisl_1833.
(8) Riboflavin <=> FMN. Reaction R00549.
(9) FMN <=> FAD. ATP + FMN <=> Diphosphate + FAD (R00161, EC 2.7.7.2). Catalysed by FAD synthetase: Pisl_0687.

Ornithine biosynthesis, mediated by LysW, glutamate => ornithine (module M00763, partly present):
(1) L-Glutamate <=> LysW-L-glutamate. Reaction R10929.
(2) LysW-L-glutamate <=> LysW-L-glutamyl 5-phosphate. LysW-L-glutamate + ATP <=> LysW-L-glutamyl 5-phosphate + ADP (R10930, EC 2.7.2.19). Catalysed by [amino group carrier protein]-L-2-aminoadipate/L-glutamate 6-kinase: Pisl_0277.
(3) LysW-L-glutamyl 5-phosphate <=> LysW-L-glutamate 5-semialdehyde. LysW-L-glutamyl 5-phosphate + NADPH + H+ <=> LysW-L-glutamate 5-semialdehyde + NADP+ + Orthophosphate (R10931, EC 1.2.1.106). Catalysed by [amino group carrier protein]-6-phospho-L-2-aminoadipate/5-phospho-L-glutamate reductase: Pisl_0276.
(4) LysW-L-glutamate 5-semialdehyde <=> LysW-L-ornithine. LysW-L-glutamate 5-semialdehyde + L-Glutamate <=> LysW-L-ornithine + 2-Oxoglutarate (R10932, EC 2.6.1.-). Catalysed by [amino-group carrier protein]-gamma-(L-lysyl/L-ornithyl)-L-glutamate aminotransferase: Pisl_1923.
(5) LysW-L-ornithine <=> L-Ornithine. LysW-L-ornithine + H2O <=> L-Ornithine + alpha-Aminoadipate carrier protein LysW (R10933, EC 3.5.1.132). Catalysed by [amino group carrier protein]-lysine/ornithine hydrolase: Pisl_1394.

Guanine ribonucleotide biosynthesis, IMP => GDP,GTP (module M00050, partly present):
(1) IMP <=> Xanthosine 5'-phosphate. Reaction R01130.
(2) Xanthosine 5'-phosphate <=> GMP. ATP + Xanthosine 5'-phosphate + Ammonia <=> AMP + Diphosphate + GMP (R01230, EC 6.3.5.2). Catalysed by GMP synthase (glutamine-hydrolysing): Pisl_0600. Alternatively: ATP + Xanthosine 5'-phosphate + L-Glutamine + H2O <=> AMP + Diphosphate + GMP + L-Glutamate (R01231, EC 6.3.5.2). Catalysed by GMP synthase (glutamine-hydrolysing): Pisl_0600.
(3) GMP <=> GDP. Reaction R00332.
(4) GDP <=> GTP. ATP + GDP <=> ADP + GTP (R00330, EC 2.7.4.6). Catalysed by nucleoside-diphosphate kinase: Pisl_1626.

Polyamine biosynthesis, arginine => agmatine => putrescine => spermidine (module M00133, partly present):
(1) L-Arginine <=> Agmatine. Reaction R00566.
(2) Agmatine <=> Putrescine. Agmatine + H2O <=> Putrescine + Urea (R01157, EC 3.5.3.11). Catalysed by agmatinase: Pisl_0897.
(3) New starting compound: S-Adenosyl-L-methionine <=> S-Adenosylmethioninamine. S-Adenosyl-L-methionine + H+ <=> S-Adenosylmethioninamine + CO2 (R00178, EC 4.1.1.50). Catalysed by S-adenosylmethionine decarboxylase: Pisl_1580, Pisl_1714.
(4) S-Adenosylmethioninamine + Putrescine <=> Spermidine. S-Adenosylmethioninamine + Putrescine <=> 5'-Methylthioadenosine + Spermidine (R01920, EC 2.5.1.16). Catalysed by spermidine synthase: Pisl_1312.

C1-unit interconversion, prokaryotes (module M00140, partly present):
(1) Tetrahydrofolate <=> 5,10-Methylenetetrahydrofolate. 5,10-Methylenetetrahydrofolate + Glycine + H2O <=> Tetrahydrofolate + L-Serine (R00945, EC 2.1.2.1). Catalysed by glycine hydroxymethyltransferase: Pisl_1090.
(2) 5,10-Methylenetetrahydrofolate <=> 5,10-Methenyltetrahydrofolate. 5,10-Methylenetetrahydrofolate + NADP+ <=> 5,10-Methenyltetrahydrofolate + NADPH (R01220, EC 1.5.1.5). Catalysed by methylenetetrahydrofolate dehydrogenase (NADP+) / methenyltetrahydrofolate cyclohydrolase: Pisl_0104.
(3) 5,10-Methenyltetrahydrofolate <=> 10-Formyltetrahydrofolate. 5,10-Methenyltetrahydrofolate + H2O <=> 10-Formyltetrahydrofolate + H+ (R01655, EC 3.5.4.9). Catalysed by methylenetetrahydrofolate dehydrogenase (NADP+) / methenyltetrahydrofolate cyclohydrolase: Pisl_0104.
(4) 10-Formyltetrahydrofolate <=> Tetrahydrofolate. Reaction R00943.

Pentose phosphate pathway, non-oxidative phase, fructose-6P => ribose-5P (module M00007, partly present):
(1) D-Fructose 6-phosphate + D-Glyceraldehyde 3-phosphate <=> D-Erythrose 4-phosphate + D-Xylulose 5-phosphate (R01067, EC 2.2.1.1). Catalysed by transketolase: Pisl_1775, Pisl_1776.
(2) D-Erythrose 4-phosphate + D-Fructose 6-phosphate <=> Sedoheptulose 7-phosphate + D-Glyceraldehyde 3-phosphate. Reaction R08575.
(3) Sedoheptulose 7-phosphate + D-Glyceraldehyde 3-phosphate <=> D-Ribose 5-phosphate + D-Xylulose 5-phosphate (R01641, EC 2.2.1.1). Catalysed by transketolase: Pisl_1775, Pisl_1776.
(4) D-Xylulose 5-phosphate <=> D-Ribulose 5-phosphate. Reaction R01529.
(5) D-Ribulose 5-phosphate <=> D-Ribose 5-phosphate. Reaction R01056 (Pisl_1200), as in step 3 of module M00580.

Assimilatory sulfate reduction, sulfate => H2S (module M00176, partly present):
(1) Sulfate <=> Adenylyl sulfate. ATP + Sulfate <=> Diphosphate + Adenylyl sulfate (R00529, EC 2.7.7.4). Catalysed by sulfate adenylyltransferase: Pisl_1511.
(2) Adenylyl sulfate <=> 3'-Phosphoadenylyl sulfate. ATP + Adenylyl sulfate <=> ADP + 3'-Phosphoadenylyl sulfate (R00509, EC 2.7.1.25). Catalysed by adenylylsulfate kinase: Pisl_1509.
(3) 3'-Phosphoadenylyl sulfate <=> Sulfite. Thioredoxin + 3'-Phosphoadenylyl sulfate <=> Thioredoxin disulfide + Sulfite + Adenosine 3',5'-bisphosphate (R02021, EC 1.8.4.8). Catalysed by phosphoadenosine phosphosulfate reductase: Pisl_1809.
(4) Sulfite <=> Hydrogen sulfide. Reaction R00858 or R00859.

Isoleucine biosynthesis, pyruvate => 2-oxobutanoate (module M00535, partly present):
(1) Pyruvate <=> (R)-2-Methylmalate. Reaction R07399.
(2) (R)-2-Methylmalate <=> 2-Methylmaleate. (R)-2-Methylmalate <=> 2-Methylmaleate + H2O (R03896, EC 4.2.1.35). Catalysed by 3-isopropylmalate/(R)-2-methylmalate dehydratase large subunit: Pisl_1806; 3-isopropylmalate/(R)-2-methylmalate dehydratase small subunit: Pisl_1813.
